Apolipoprotein A-IV precursor (gene APOA4, UniProt P06727, HMDBP02093, locus 11q23); also called Apo-AIV, ApoA-IV (part 13 of 36)

Organism: Homo sapiens

Associated metabolites:
TG(24:0/18:3(6Z,9Z,12Z)/14:1(9Z)) (PMID 22207575); TG(24:0/18:3(6Z,9Z,12Z)/16:1(9Z)) (PMID 22207575); TG(24:0/18:3(6Z,9Z,12Z)/18:1(11Z)) (PMID 22207575); TG(24:0/18:3(6Z,9Z,12Z)/18:1(9Z)) (PMID 22207575); TG(24:0/18:3(6Z,9Z,12Z)/20:1(11Z)) (PMID 22207575); TG(24:0/18:3(6Z,9Z,12Z)/20:3(5Z,8Z,11Z)) (PMID 22207575); TG(24:0/18:3(6Z,9Z,12Z)/22:1(13Z)) (PMID 22207575); TG(24:0/18:3(6Z,9Z,12Z)/24:1(15Z)) (PMID 22207575); TG(24:0/18:3(6Z,9Z,12Z)/18:2(9Z,12Z)) (PMID 22207575); TG(24:0/18:3(6Z,9Z,12Z)/18:3(6Z,9Z,12Z)) (PMID 22207575); TG(24:0/18:3(6Z,9Z,12Z)/20:2n6) (PMID 22207575); TG(24:0/18:3(6Z,9Z,12Z)/20:3n6) (PMID 22207575); TG(24:0/18:3(6Z,9Z,12Z)/20:4(5Z,8Z,11Z,14Z)) (PMID 22207575); TG(24:0/18:3(6Z,9Z,12Z)/22:2(13Z,16Z)) (PMID 22207575); TG(24:0/18:3(6Z,9Z,12Z)/22:4(7Z,10Z,13Z,16Z)) (PMID 22207575); TG(24:0/18:3(6Z,9Z,12Z)/22:5(4Z,7Z,10Z,13Z,16Z)) (PMID 22207575); TG(24:0/18:3(6Z,9Z,12Z)/18:3(9Z,12Z,15Z)) (PMID 22207575); TG(24:0/18:3(6Z,9Z,12Z)/18:4(6Z,9Z,12Z,15Z)) (PMID 22207575); TG(24:0/18:3(6Z,9Z,12Z)/20:4(8Z,11Z,14Z,17Z)) (PMID 22207575); TG(24:0/18:3(6Z,9Z,12Z)/20:5(5Z,8Z,11Z,14Z,17Z)) (PMID 22207575); TG(24:0/18:3(6Z,9Z,12Z)/22:5(7Z,10Z,13Z,16Z,19Z)) (PMID 22207575); TG(24:0/18:3(6Z,9Z,12Z)/22:6(4Z,7Z,10Z,13Z,16Z,19Z)) (PMID 22207575); TG(24:0/18:3(6Z,9Z,12Z)/O-18:0) (PMID 22207575); TG(24:0/20:2n6/24:0) (PMID 22207575); TG(24:0/20:2n6/14:1(9Z)) (PMID 22207575); TG(24:0/20:2n6/16:1(9Z)) (PMID 22207575); TG(24:0/20:2n6/18:1(11Z)) (PMID 22207575); TG(24:0/20:2n6/18:1(9Z)) (PMID 22207575); TG(24:0/20:2n6/20:1(11Z)) (PMID 22207575); TG(24:0/20:2n6/20:3(5Z,8Z,11Z)) (PMID 22207575); TG(24:0/20:2n6/22:1(13Z)) (PMID 22207575); TG(24:0/20:2n6/24:1(15Z)) (PMID 22207575); TG(24:0/20:2n6/18:2(9Z,12Z)) (PMID 22207575); TG(24:0/20:2n6/18:3(6Z,9Z,12Z)) (PMID 22207575); TG(24:0/20:2n6/20:2n6) (PMID 22207575); TG(24:0/20:2n6/20:3n6) (PMID 22207575); TG(24:0/20:2n6/20:4(5Z,8Z,11Z,14Z)) (PMID 22207575); TG(24:0/20:2n6/22:2(13Z,16Z)) (PMID 22207575); TG(24:0/20:2n6/22:4(7Z,10Z,13Z,16Z)) (PMID 22207575); TG(24:0/20:2n6/22:5(4Z,7Z,10Z,13Z,16Z)) (PMID 22207575); TG(24:0/20:2n6/18:3(9Z,12Z,15Z)) (PMID 22207575); TG(24:0/20:2n6/18:4(6Z,9Z,12Z,15Z)) (PMID 22207575); TG(24:0/20:2n6/20:4(8Z,11Z,14Z,17Z)) (PMID 22207575); TG(24:0/20:2n6/20:5(5Z,8Z,11Z,14Z,17Z)) (PMID 22207575); TG(24:0/20:2n6/22:5(7Z,10Z,13Z,16Z,19Z)) (PMID 22207575); TG(24:0/20:2n6/22:6(4Z,7Z,10Z,13Z,16Z,19Z)) (PMID 22207575); TG(24:0/20:2n6/O-18:0) (PMID 22207575); TG(24:0/20:3n6/24:0) (PMID 22207575); TG(24:0/20:3n6/14:1(9Z)) (PMID 22207575); TG(24:0/20:3n6/16:1(9Z)) (PMID 22207575); TG(24:0/20:3n6/18:1(11Z)) (PMID 22207575); TG(24:0/20:3n6/18:1(9Z)) (PMID 22207575); TG(24:0/20:3n6/20:1(11Z)) (PMID 22207575); TG(24:0/20:3n6/20:3(5Z,8Z,11Z)) (PMID 22207575); TG(24:0/20:3n6/22:1(13Z)) (PMID 22207575); TG(24:0/20:3n6/24:1(15Z)) (PMID 22207575); TG(24:0/20:3n6/18:2(9Z,12Z)) (PMID 22207575); TG(24:0/20:3n6/18:3(6Z,9Z,12Z)) (PMID 22207575); TG(24:0/20:3n6/20:2n6) (PMID 22207575); TG(24:0/20:3n6/20:3n6) (PMID 22207575); TG(24:0/20:3n6/20:4(5Z,8Z,11Z,14Z)) (PMID 22207575); TG(24:0/20:3n6/22:2(13Z,16Z)) (PMID 22207575); TG(24:0/20:3n6/22:4(7Z,10Z,13Z,16Z)) (PMID 22207575); TG(24:0/20:3n6/22:5(4Z,7Z,10Z,13Z,16Z)) (PMID 22207575); TG(24:0/20:3n6/18:3(9Z,12Z,15Z)) (PMID 22207575); TG(24:0/20:3n6/18:4(6Z,9Z,12Z,15Z)) (PMID 22207575); TG(24:0/20:3n6/20:4(8Z,11Z,14Z,17Z)) (PMID 22207575); TG(24:0/20:3n6/20:5(5Z,8Z,11Z,14Z,17Z)) (PMID 22207575); TG(24:0/20:3n6/22:5(7Z,10Z,13Z,16Z,19Z)) (PMID 22207575); TG(24:0/20:3n6/22:6(4Z,7Z,10Z,13Z,16Z,19Z)) (PMID 22207575); TG(24:0/20:3n6/O-18:0) (PMID 22207575); TG(24:0/20:4(5Z,8Z,11Z,14Z)/24:0) (PMID 22207575); TG(24:0/20:4(5Z,8Z,11Z,14Z)/14:1(9Z)) (PMID 22207575); TG(24:0/20:4(5Z,8Z,11Z,14Z)/16:1(9Z)) (PMID 22207575); TG(24:0/20:4(5Z,8Z,11Z,14Z)/18:1(11Z)) (PMID 22207575); TG(24:0/20:4(5Z,8Z,11Z,14Z)/18:1(9Z)) (PMID 22207575); TG(24:0/20:4(5Z,8Z,11Z,14Z)/20:1(11Z)) (PMID 22207575); TG(24:0/20:4(5Z,8Z,11Z,14Z)/20:3(5Z,8Z,11Z)) (PMID 22207575); TG(24:0/20:4(5Z,8Z,11Z,14Z)/22:1(13Z)) (PMID 22207575); TG(24:0/20:4(5Z,8Z,11Z,14Z)/24:1(15Z)) (PMID 22207575); TG(24:0/20:4(5Z,8Z,11Z,14Z)/18:2(9Z,12Z)) (PMID 22207575); TG(24:0/20:4(5Z,8Z,11Z,14Z)/18:3(6Z,9Z,12Z)) (PMID 22207575); TG(24:0/20:4(5Z,8Z,11Z,14Z)/20:2n6) (PMID 22207575); TG(24:0/20:4(5Z,8Z,11Z,14Z)/20:3n6) (PMID 22207575); TG(24:0/20:4(5Z,8Z,11Z,14Z)/20:4(5Z,8Z,11Z,14Z)) (PMID 22207575); TG(24:0/20:4(5Z,8Z,11Z,14Z)/22:2(13Z,16Z)) (PMID 22207575); TG(24:0/20:4(5Z,8Z,11Z,14Z)/22:4(7Z,10Z,13Z,16Z)) (PMID 22207575); TG(24:0/20:4(5Z,8Z,11Z,14Z)/22:5(4Z,7Z,10Z,13Z,16Z)) (PMID 22207575); TG(24:0/20:4(5Z,8Z,11Z,14Z)/18:3(9Z,12Z,15Z)) (PMID 22207575); TG(24:0/20:4(5Z,8Z,11Z,14Z)/18:4(6Z,9Z,12Z,15Z)) (PMID 22207575); TG(24:0/20:4(5Z,8Z,11Z,14Z)/20:4(8Z,11Z,14Z,17Z)) (PMID 22207575); TG(24:0/20:4(5Z,8Z,11Z,14Z)/20:5(5Z,8Z,11Z,14Z,17Z)) (PMID 22207575); TG(24:0/20:4(5Z,8Z,11Z,14Z)/22:5(7Z,10Z,13Z,16Z,19Z)) (PMID 22207575); TG(24:0/20:4(5Z,8Z,11Z,14Z)/22:6(4Z,7Z,10Z,13Z,16Z,19Z)) (PMID 22207575); TG(24:0/20:4(5Z,8Z,11Z,14Z)/O-18:0) (PMID 22207575); TG(24:0/22:2(13Z,16Z)/24:0) (PMID 22207575); TG(24:0/22:2(13Z,16Z)/14:1(9Z)) (PMID 22207575); TG(24:0/22:2(13Z,16Z)/16:1(9Z)) (PMID 22207575); TG(24:0/22:2(13Z,16Z)/18:1(11Z)) (PMID 22207575); TG(24:0/22:2(13Z,16Z)/18:1(9Z)) (PMID 22207575); TG(24:0/22:2(13Z,16Z)/20:1(11Z)) (PMID 22207575); TG(24:0/22:2(13Z,16Z)/20:3(5Z,8Z,11Z)) (PMID 22207575); TG(24:0/22:2(13Z,16Z)/22:1(13Z)) (PMID 22207575); TG(24:0/22:2(13Z,16Z)/24:1(15Z)) (PMID 22207575); TG(24:0/22:2(13Z,16Z)/18:2(9Z,12Z)) (PMID 22207575); TG(24:0/22:2(13Z,16Z)/18:3(6Z,9Z,12Z)) (PMID 22207575); TG(24:0/22:2(13Z,16Z)/20:2n6) (PMID 22207575); TG(24:0/22:2(13Z,16Z)/20:3n6) (PMID 22207575); TG(24:0/22:2(13Z,16Z)/20:4(5Z,8Z,11Z,14Z)) (PMID 22207575); TG(24:0/22:2(13Z,16Z)/22:2(13Z,16Z)) (PMID 22207575); TG(24:0/22:2(13Z,16Z)/22:4(7Z,10Z,13Z,16Z)) (PMID 22207575); TG(24:0/22:2(13Z,16Z)/22:5(4Z,7Z,10Z,13Z,16Z)) (PMID 22207575); TG(24:0/22:2(13Z,16Z)/18:3(9Z,12Z,15Z)) (PMID 22207575); TG(24:0/22:2(13Z,16Z)/18:4(6Z,9Z,12Z,15Z)) (PMID 22207575); TG(24:0/22:2(13Z,16Z)/20:4(8Z,11Z,14Z,17Z)) (PMID 22207575); TG(24:0/22:2(13Z,16Z)/20:5(5Z,8Z,11Z,14Z,17Z)) (PMID 22207575); TG(24:0/22:2(13Z,16Z)/22:5(7Z,10Z,13Z,16Z,19Z)) (PMID 22207575); TG(24:0/22:2(13Z,16Z)/22:6(4Z,7Z,10Z,13Z,16Z,19Z)) (PMID 22207575); TG(24:0/22:2(13Z,16Z)/O-18:0) (PMID 22207575); TG(24:0/22:4(7Z,10Z,13Z,16Z)/24:0) (PMID 22207575); TG(24:0/22:4(7Z,10Z,13Z,16Z)/14:1(9Z)) (PMID 22207575); TG(24:0/22:4(7Z,10Z,13Z,16Z)/16:1(9Z)) (PMID 22207575); TG(24:0/22:4(7Z,10Z,13Z,16Z)/18:1(11Z)) (PMID 22207575); TG(24:0/22:4(7Z,10Z,13Z,16Z)/18:1(9Z)) (PMID 22207575); TG(24:0/22:4(7Z,10Z,13Z,16Z)/20:1(11Z)) (PMID 22207575); TG(24:0/22:4(7Z,10Z,13Z,16Z)/20:3(5Z,8Z,11Z)) (PMID 22207575); TG(24:0/22:4(7Z,10Z,13Z,16Z)/22:1(13Z)) (PMID 22207575); TG(24:0/22:4(7Z,10Z,13Z,16Z)/24:1(15Z)) (PMID 22207575); TG(24:0/22:4(7Z,10Z,13Z,16Z)/18:2(9Z,12Z)) (PMID 22207575); TG(24:0/22:4(7Z,10Z,13Z,16Z)/18:3(6Z,9Z,12Z)) (PMID 22207575); TG(24:0/22:4(7Z,10Z,13Z,16Z)/20:2n6) (PMID 22207575); TG(24:0/22:4(7Z,10Z,13Z,16Z)/20:3n6) (PMID 22207575); TG(24:0/22:4(7Z,10Z,13Z,16Z)/20:4(5Z,8Z,11Z,14Z)) (PMID 22207575); TG(24:0/22:4(7Z,10Z,13Z,16Z)/22:2(13Z,16Z)) (PMID 22207575); TG(24:0/22:4(7Z,10Z,13Z,16Z)/22:4(7Z,10Z,13Z,16Z)) (PMID 22207575); TG(24:0/22:4(7Z,10Z,13Z,16Z)/22:5(4Z,7Z,10Z,13Z,16Z)) (PMID 22207575); TG(24:0/22:4(7Z,10Z,13Z,16Z)/18:3(9Z,12Z,15Z)) (PMID 22207575); TG(24:0/22:4(7Z,10Z,13Z,16Z)/18:4(6Z,9Z,12Z,15Z)) (PMID 22207575); TG(24:0/22:4(7Z,10Z,13Z,16Z)/20:4(8Z,11Z,14Z,17Z)) (PMID 22207575); TG(24:0/22:4(7Z,10Z,13Z,16Z)/20:5(5Z,8Z,11Z,14Z,17Z)) (PMID 22207575); TG(24:0/22:4(7Z,10Z,13Z,16Z)/22:5(7Z,10Z,13Z,16Z,19Z)) (PMID 22207575); TG(24:0/22:4(7Z,10Z,13Z,16Z)/22:6(4Z,7Z,10Z,13Z,16Z,19Z)) (PMID 22207575); TG(24:0/22:4(7Z,10Z,13Z,16Z)/O-18:0) (PMID 22207575); TG(24:0/22:5(4Z,7Z,10Z,13Z,16Z)/24:0) (PMID 22207575); TG(24:0/22:5(4Z,7Z,10Z,13Z,16Z)/14:1(9Z)) (PMID 22207575); TG(24:0/22:5(4Z,7Z,10Z,13Z,16Z)/16:1(9Z)) (PMID 22207575); TG(24:0/22:5(4Z,7Z,10Z,13Z,16Z)/18:1(11Z)) (PMID 22207575); TG(24:0/22:5(4Z,7Z,10Z,13Z,16Z)/18:1(9Z)) (PMID 22207575); TG(24:0/22:5(4Z,7Z,10Z,13Z,16Z)/20:1(11Z)) (PMID 22207575); TG(24:0/22:5(4Z,7Z,10Z,13Z,16Z)/20:3(5Z,8Z,11Z)) (PMID 22207575); TG(24:0/22:5(4Z,7Z,10Z,13Z,16Z)/22:1(13Z)) (PMID 22207575); TG(24:0/22:5(4Z,7Z,10Z,13Z,16Z)/24:1(15Z)) (PMID 22207575); TG(24:0/22:5(4Z,7Z,10Z,13Z,16Z)/18:2(9Z,12Z)) (PMID 22207575); TG(24:0/22:5(4Z,7Z,10Z,13Z,16Z)/18:3(6Z,9Z,12Z)) (PMID 22207575); TG(24:0/22:5(4Z,7Z,10Z,13Z,16Z)/20:2n6) (PMID 22207575); TG(24:0/22:5(4Z,7Z,10Z,13Z,16Z)/20:3n6) (PMID 22207575); TG(24:0/22:5(4Z,7Z,10Z,13Z,16Z)/20:4(5Z,8Z,11Z,14Z)) (PMID 22207575); TG(24:0/22:5(4Z,7Z,10Z,13Z,16Z)/22:2(13Z,16Z)) (PMID 22207575); TG(24:0/22:5(4Z,7Z,10Z,13Z,16Z)/22:4(7Z,10Z,13Z,16Z)) (PMID 22207575); TG(24:0/22:5(4Z,7Z,10Z,13Z,16Z)/22:5(4Z,7Z,10Z,13Z,16Z)) (PMID 22207575); TG(24:0/22:5(4Z,7Z,10Z,13Z,16Z)/18:3(9Z,12Z,15Z)) (PMID 22207575); TG(24:0/22:5(4Z,7Z,10Z,13Z,16Z)/18:4(6Z,9Z,12Z,15Z)) (PMID 22207575); TG(24:0/22:5(4Z,7Z,10Z,13Z,16Z)/20:4(8Z,11Z,14Z,17Z)) (PMID 22207575); TG(24:0/22:5(4Z,7Z,10Z,13Z,16Z)/20:5(5Z,8Z,11Z,14Z,17Z)) (PMID 22207575); TG(24:0/22:5(4Z,7Z,10Z,13Z,16Z)/22:5(7Z,10Z,13Z,16Z,19Z)) (PMID 22207575); TG(24:0/22:5(4Z,7Z,10Z,13Z,16Z)/22:6(4Z,7Z,10Z,13Z,16Z,19Z)) (PMID 22207575); TG(24:0/22:5(4Z,7Z,10Z,13Z,16Z)/O-18:0) (PMID 22207575); TG(24:0/18:3(9Z,12Z,15Z)/24:0) (PMID 22207575); TG(24:0/18:3(9Z,12Z,15Z)/14:1(9Z)) (PMID 22207575); TG(24:0/18:3(9Z,12Z,15Z)/16:1(9Z)) (PMID 22207575); TG(24:0/18:3(9Z,12Z,15Z)/18:1(11Z)) (PMID 22207575); TG(24:0/18:3(9Z,12Z,15Z)/18:1(9Z)) (PMID 22207575); TG(24:0/18:3(9Z,12Z,15Z)/20:1(11Z)) (PMID 22207575); TG(24:0/18:3(9Z,12Z,15Z)/20:3(5Z,8Z,11Z)) (PMID 22207575); TG(24:0/18:3(9Z,12Z,15Z)/22:1(13Z)) (PMID 22207575); TG(24:0/18:3(9Z,12Z,15Z)/24:1(15Z)) (PMID 22207575); TG(24:0/18:3(9Z,12Z,15Z)/18:2(9Z,12Z)) (PMID 22207575); TG(24:0/18:3(9Z,12Z,15Z)/18:3(6Z,9Z,12Z)) (PMID 22207575); TG(24:0/18:3(9Z,12Z,15Z)/20:2n6) (PMID 22207575); TG(24:0/18:3(9Z,12Z,15Z)/20:3n6) (PMID 22207575); TG(24:0/18:3(9Z,12Z,15Z)/20:4(5Z,8Z,11Z,14Z)) (PMID 22207575); TG(24:0/18:3(9Z,12Z,15Z)/22:2(13Z,16Z)) (PMID 22207575); TG(24:0/18:3(9Z,12Z,15Z)/22:4(7Z,10Z,13Z,16Z)) (PMID 22207575); TG(24:0/18:3(9Z,12Z,15Z)/22:5(4Z,7Z,10Z,13Z,16Z)) (PMID 22207575); TG(24:0/18:3(9Z,12Z,15Z)/18:3(9Z,12Z,15Z)) (PMID 22207575); TG(24:0/18:3(9Z,12Z,15Z)/18:4(6Z,9Z,12Z,15Z)) (PMID 22207575); TG(24:0/18:3(9Z,12Z,15Z)/20:4(8Z,11Z,14Z,17Z)) (PMID 22207575); TG(24:0/18:3(9Z,12Z,15Z)/20:5(5Z,8Z,11Z,14Z,17Z)) (PMID 22207575); TG(24:0/18:3(9Z,12Z,15Z)/22:5(7Z,10Z,13Z,16Z,19Z)) (PMID 22207575); TG(24:0/18:3(9Z,12Z,15Z)/22:6(4Z,7Z,10Z,13Z,16Z,19Z)) (PMID 22207575); TG(24:0/18:3(9Z,12Z,15Z)/O-18:0) (PMID 22207575); TG(24:0/18:4(6Z,9Z,12Z,15Z)/24:0) (PMID 22207575); TG(24:0/18:4(6Z,9Z,12Z,15Z)/14:1(9Z)) (PMID 22207575); TG(24:0/18:4(6Z,9Z,12Z,15Z)/16:1(9Z)) (PMID 22207575); TG(24:0/18:4(6Z,9Z,12Z,15Z)/18:1(11Z)) (PMID 22207575); TG(24:0/18:4(6Z,9Z,12Z,15Z)/18:1(9Z)) (PMID 22207575); TG(24:0/18:4(6Z,9Z,12Z,15Z)/20:1(11Z)) (PMID 22207575); TG(24:0/18:4(6Z,9Z,12Z,15Z)/20:3(5Z,8Z,11Z)) (PMID 22207575); TG(24:0/18:4(6Z,9Z,12Z,15Z)/22:1(13Z)) (PMID 22207575); TG(24:0/18:4(6Z,9Z,12Z,15Z)/24:1(15Z)) (PMID 22207575); TG(24:0/18:4(6Z,9Z,12Z,15Z)/18:2(9Z,12Z)) (PMID 22207575); TG(24:0/18:4(6Z,9Z,12Z,15Z)/18:3(6Z,9Z,12Z)) (PMID 22207575); TG(24:0/18:4(6Z,9Z,12Z,15Z)/20:2n6) (PMID 22207575); TG(24:0/18:4(6Z,9Z,12Z,15Z)/20:3n6) (PMID 22207575); TG(24:0/18:4(6Z,9Z,12Z,15Z)/20:4(5Z,8Z,11Z,14Z)) (PMID 22207575); TG(24:0/18:4(6Z,9Z,12Z,15Z)/22:2(13Z,16Z)) (PMID 22207575); TG(24:0/18:4(6Z,9Z,12Z,15Z)/22:4(7Z,10Z,13Z,16Z)) (PMID 22207575); TG(24:0/18:4(6Z,9Z,12Z,15Z)/22:5(4Z,7Z,10Z,13Z,16Z)) (PMID 22207575); TG(24:0/18:4(6Z,9Z,12Z,15Z)/18:3(9Z,12Z,15Z)) (PMID 22207575); TG(24:0/18:4(6Z,9Z,12Z,15Z)/18:4(6Z,9Z,12Z,15Z)) (PMID 22207575); TG(24:0/18:4(6Z,9Z,12Z,15Z)/20:4(8Z,11Z,14Z,17Z)) (PMID 22207575); TG(24:0/18:4(6Z,9Z,12Z,15Z)/20:5(5Z,8Z,11Z,14Z,17Z)) (PMID 22207575); TG(24:0/18:4(6Z,9Z,12Z,15Z)/22:5(7Z,10Z,13Z,16Z,19Z)) (PMID 22207575); TG(24:0/18:4(6Z,9Z,12Z,15Z)/22:6(4Z,7Z,10Z,13Z,16Z,19Z)) (PMID 22207575); TG(24:0/18:4(6Z,9Z,12Z,15Z)/O-18:0) (PMID 22207575); TG(24:0/20:4(8Z,11Z,14Z,17Z)/24:0) (PMID 22207575); TG(24:0/20:4(8Z,11Z,14Z,17Z)/14:1(9Z)) (PMID 22207575); TG(24:0/20:4(8Z,11Z,14Z,17Z)/16:1(9Z)) (PMID 22207575); TG(24:0/20:4(8Z,11Z,14Z,17Z)/18:1(11Z)) (PMID 22207575); TG(24:0/20:4(8Z,11Z,14Z,17Z)/18:1(9Z)) (PMID 22207575); TG(24:0/20:4(8Z,11Z,14Z,17Z)/20:1(11Z)) (PMID 22207575); TG(24:0/20:4(8Z,11Z,14Z,17Z)/20:3(5Z,8Z,11Z)) (PMID 22207575); TG(24:0/20:4(8Z,11Z,14Z,17Z)/22:1(13Z)) (PMID 22207575); TG(24:0/20:4(8Z,11Z,14Z,17Z)/24:1(15Z)) (PMID 22207575); TG(24:0/20:4(8Z,11Z,14Z,17Z)/18:2(9Z,12Z)) (PMID 22207575); TG(24:0/20:4(8Z,11Z,14Z,17Z)/18:3(6Z,9Z,12Z)) (PMID 22207575); TG(24:0/20:4(8Z,11Z,14Z,17Z)/20:2n6) (PMID 22207575); TG(24:0/20:4(8Z,11Z,14Z,17Z)/20:3n6) (PMID 22207575); TG(24:0/20:4(8Z,11Z,14Z,17Z)/20:4(5Z,8Z,11Z,14Z)) (PMID 22207575); TG(24:0/20:4(8Z,11Z,14Z,17Z)/22:2(13Z,16Z)) (PMID 22207575); TG(24:0/20:4(8Z,11Z,14Z,17Z)/22:4(7Z,10Z,13Z,16Z)) (PMID 22207575); TG(24:0/20:4(8Z,11Z,14Z,17Z)/22:5(4Z,7Z,10Z,13Z,16Z)) (PMID 22207575); TG(24:0/20:4(8Z,11Z,14Z,17Z)/18:3(9Z,12Z,15Z)) (PMID 22207575); TG(24:0/20:4(8Z,11Z,14Z,17Z)/18:4(6Z,9Z,12Z,15Z)) (PMID 22207575); TG(24:0/20:4(8Z,11Z,14Z,17Z)/20:4(8Z,11Z,14Z,17Z)) (PMID 22207575); TG(24:0/20:4(8Z,11Z,14Z,17Z)/20:5(5Z,8Z,11Z,14Z,17Z)) (PMID 22207575); TG(24:0/20:4(8Z,11Z,14Z,17Z)/22:5(7Z,10Z,13Z,16Z,19Z)) (PMID 22207575); TG(24:0/20:4(8Z,11Z,14Z,17Z)/22:6(4Z,7Z,10Z,13Z,16Z,19Z)) (PMID 22207575); TG(24:0/20:4(8Z,11Z,14Z,17Z)/O-18:0) (PMID 22207575); TG(24:0/20:5(5Z,8Z,11Z,14Z,17Z)/24:0) (PMID 22207575); TG(24:0/20:5(5Z,8Z,11Z,14Z,17Z)/14:1(9Z)) (PMID 22207575); TG(24:0/20:5(5Z,8Z,11Z,14Z,17Z)/16:1(9Z)) (PMID 22207575); TG(24:0/20:5(5Z,8Z,11Z,14Z,17Z)/18:1(11Z)) (PMID 22207575); TG(24:0/20:5(5Z,8Z,11Z,14Z,17Z)/18:1(9Z)) (PMID 22207575); TG(24:0/20:5(5Z,8Z,11Z,14Z,17Z)/20:1(11Z)) (PMID 22207575); TG(24:0/20:5(5Z,8Z,11Z,14Z,17Z)/20:3(5Z,8Z,11Z)) (PMID 22207575); TG(24:0/20:5(5Z,8Z,11Z,14Z,17Z)/22:1(13Z)) (PMID 22207575); TG(24:0/20:5(5Z,8Z,11Z,14Z,17Z)/24:1(15Z)) (PMID 22207575); TG(24:0/20:5(5Z,8Z,11Z,14Z,17Z)/18:2(9Z,12Z)) (PMID 22207575); TG(24:0/20:5(5Z,8Z,11Z,14Z,17Z)/18:3(6Z,9Z,12Z)) (PMID 22207575); TG(24:0/20:5(5Z,8Z,11Z,14Z,17Z)/20:2n6) (PMID 22207575); TG(24:0/20:5(5Z,8Z,11Z,14Z,17Z)/20:3n6) (PMID 22207575); TG(24:0/20:5(5Z,8Z,11Z,14Z,17Z)/20:4(5Z,8Z,11Z,14Z)) (PMID 22207575); TG(24:0/20:5(5Z,8Z,11Z,14Z,17Z)/22:2(13Z,16Z)) (PMID 22207575); TG(24:0/20:5(5Z,8Z,11Z,14Z,17Z)/22:4(7Z,10Z,13Z,16Z)) (PMID 22207575); TG(24:0/20:5(5Z,8Z,11Z,14Z,17Z)/22:5(4Z,7Z,10Z,13Z,16Z)) (PMID 22207575); TG(24:0/20:5(5Z,8Z,11Z,14Z,17Z)/18:3(9Z,12Z,15Z)) (PMID 22207575); TG(24:0/20:5(5Z,8Z,11Z,14Z,17Z)/18:4(6Z,9Z,12Z,15Z)) (PMID 22207575); TG(24:0/20:5(5Z,8Z,11Z,14Z,17Z)/20:4(8Z,11Z,14Z,17Z)) (PMID 22207575); TG(24:0/20:5(5Z,8Z,11Z,14Z,17Z)/20:5(5Z,8Z,11Z,14Z,17Z)) (PMID 22207575); TG(24:0/20:5(5Z,8Z,11Z,14Z,17Z)/22:5(7Z,10Z,13Z,16Z,19Z)) (PMID 22207575); TG(24:0/20:5(5Z,8Z,11Z,14Z,17Z)/22:6(4Z,7Z,10Z,13Z,16Z,19Z)) (PMID 22207575); TG(24:0/20:5(5Z,8Z,11Z,14Z,17Z)/O-18:0) (PMID 22207575); TG(24:0/22:5(7Z,10Z,13Z,16Z,19Z)/24:0) (PMID 22207575); TG(24:0/22:5(7Z,10Z,13Z,16Z,19Z)/14:1(9Z)) (PMID 22207575); TG(24:0/22:5(7Z,10Z,13Z,16Z,19Z)/16:1(9Z)) (PMID 22207575); TG(24:0/22:5(7Z,10Z,13Z,16Z,19Z)/18:1(11Z)) (PMID 22207575); TG(24:0/22:5(7Z,10Z,13Z,16Z,19Z)/18:1(9Z)) (PMID 22207575); TG(24:0/22:5(7Z,10Z,13Z,16Z,19Z)/20:1(11Z)) (PMID 22207575); TG(24:0/22:5(7Z,10Z,13Z,16Z,19Z)/20:3(5Z,8Z,11Z)) (PMID 22207575); TG(24:0/22:5(7Z,10Z,13Z,16Z,19Z)/22:1(13Z)) (PMID 22207575); TG(24:0/22:5(7Z,10Z,13Z,16Z,19Z)/24:1(15Z)) (PMID 22207575); TG(24:0/22:5(7Z,10Z,13Z,16Z,19Z)/18:2(9Z,12Z)) (PMID 22207575); TG(24:0/22:5(7Z,10Z,13Z,16Z,19Z)/18:3(6Z,9Z,12Z)) (PMID 22207575); TG(24:0/22:5(7Z,10Z,13Z,16Z,19Z)/20:2n6) (PMID 22207575); TG(24:0/22:5(7Z,10Z,13Z,16Z,19Z)/20:3n6) (PMID 22207575); TG(24:0/22:5(7Z,10Z,13Z,16Z,19Z)/20:4(5Z,8Z,11Z,14Z)) (PMID 22207575); TG(24:0/22:5(7Z,10Z,13Z,16Z,19Z)/22:2(13Z,16Z)) (PMID 22207575); TG(24:0/22:5(7Z,10Z,13Z,16Z,19Z)/22:4(7Z,10Z,13Z,16Z)) (PMID 22207575); TG(24:0/22:5(7Z,10Z,13Z,16Z,19Z)/22:5(4Z,7Z,10Z,13Z,16Z)) (PMID 22207575); TG(24:0/22:5(7Z,10Z,13Z,16Z,19Z)/18:3(9Z,12Z,15Z)) (PMID 22207575); TG(24:0/22:5(7Z,10Z,13Z,16Z,19Z)/18:4(6Z,9Z,12Z,15Z)) (PMID 22207575); TG(24:0/22:5(7Z,10Z,13Z,16Z,19Z)/20:4(8Z,11Z,14Z,17Z)) (PMID 22207575); TG(24:0/22:5(7Z,10Z,13Z,16Z,19Z)/20:5(5Z,8Z,11Z,14Z,17Z)) (PMID 22207575); TG(24:0/22:5(7Z,10Z,13Z,16Z,19Z)/22:5(7Z,10Z,13Z,16Z,19Z)) (PMID 22207575); TG(24:0/22:5(7Z,10Z,13Z,16Z,19Z)/22:6(4Z,7Z,10Z,13Z,16Z,19Z)) (PMID 22207575); TG(24:0/22:5(7Z,10Z,13Z,16Z,19Z)/O-18:0) (PMID 22207575); TG(24:0/22:6(4Z,7Z,10Z,13Z,16Z,19Z)/24:0) (PMID 22207575); TG(24:0/22:6(4Z,7Z,10Z,13Z,16Z,19Z)/14:1(9Z)) (PMID 22207575); TG(24:0/22:6(4Z,7Z,10Z,13Z,16Z,19Z)/16:1(9Z)) (PMID 22207575); TG(24:0/22:6(4Z,7Z,10Z,13Z,16Z,19Z)/18:1(11Z)) (PMID 22207575); TG(24:0/22:6(4Z,7Z,10Z,13Z,16Z,19Z)/18:1(9Z)) (PMID 22207575); TG(24:0/22:6(4Z,7Z,10Z,13Z,16Z,19Z)/20:1(11Z)) (PMID 22207575); TG(24:0/22:6(4Z,7Z,10Z,13Z,16Z,19Z)/20:3(5Z,8Z,11Z)) (PMID 22207575); TG(24:0/22:6(4Z,7Z,10Z,13Z,16Z,19Z)/22:1(13Z)) (PMID 22207575); TG(24:0/22:6(4Z,7Z,10Z,13Z,16Z,19Z)/24:1(15Z)) (PMID 22207575); TG(24:0/22:6(4Z,7Z,10Z,13Z,16Z,19Z)/18:2(9Z,12Z)) (PMID 22207575); TG(24:0/22:6(4Z,7Z,10Z,13Z,16Z,19Z)/18:3(6Z,9Z,12Z)) (PMID 22207575); TG(24:0/22:6(4Z,7Z,10Z,13Z,16Z,19Z)/20:2n6) (PMID 22207575); TG(24:0/22:6(4Z,7Z,10Z,13Z,16Z,19Z)/20:3n6) (PMID 22207575); TG(24:0/22:6(4Z,7Z,10Z,13Z,16Z,19Z)/20:4(5Z,8Z,11Z,14Z)) (PMID 22207575); TG(24:0/22:6(4Z,7Z,10Z,13Z,16Z,19Z)/22:2(13Z,16Z)) (PMID 22207575); TG(24:0/22:6(4Z,7Z,10Z,13Z,16Z,19Z)/22:4(7Z,10Z,13Z,16Z)) (PMID 22207575); TG(24:0/22:6(4Z,7Z,10Z,13Z,16Z,19Z)/22:5(4Z,7Z,10Z,13Z,16Z)) (PMID 22207575); TG(24:0/22:6(4Z,7Z,10Z,13Z,16Z,19Z)/18:3(9Z,12Z,15Z)) (PMID 22207575); TG(24:0/22:6(4Z,7Z,10Z,13Z,16Z,19Z)/18:4(6Z,9Z,12Z,15Z)) (PMID 22207575); TG(24:0/22:6(4Z,7Z,10Z,13Z,16Z,19Z)/20:4(8Z,11Z,14Z,17Z)) (PMID 22207575); TG(24:0/22:6(4Z,7Z,10Z,13Z,16Z,19Z)/20:5(5Z,8Z,11Z,14Z,17Z)) (PMID 22207575); TG(24:0/22:6(4Z,7Z,10Z,13Z,16Z,19Z)/22:5(7Z,10Z,13Z,16Z,19Z)) (PMID 22207575); TG(24:0/22:6(4Z,7Z,10Z,13Z,16Z,19Z)/22:6(4Z,7Z,10Z,13Z,16Z,19Z)) (PMID 22207575); TG(24:0/22:6(4Z,7Z,10Z,13Z,16Z,19Z)/O-18:0) (PMID 22207575); TG(24:0/O-18:0/24:0) (PMID 22207575); TG(24:0/O-18:0/14:1(9Z)) (PMID 22207575); TG(24:0/O-18:0/16:1(9Z)) (PMID 22207575); TG(24:0/O-18:0/18:1(11Z)) (PMID 22207575); TG(24:0/O-18:0/18:1(9Z)) (PMID 22207575); TG(24:0/O-18:0/20:1(11Z)) (PMID 22207575); TG(24:0/O-18:0/20:3(5Z,8Z,11Z)) (PMID 22207575); TG(24:0/O-18:0/22:1(13Z)) (PMID 22207575); TG(24:0/O-18:0/24:1(15Z)) (PMID 22207575); TG(24:0/O-18:0/18:2(9Z,12Z)) (PMID 22207575); TG(24:0/O-18:0/18:3(6Z,9Z,12Z)) (PMID 22207575); TG(24:0/O-18:0/20:2n6) (PMID 22207575); TG(24:0/O-18:0/20:3n6) (PMID 22207575); TG(24:0/O-18:0/20:4(5Z,8Z,11Z,14Z)) (PMID 22207575); TG(24:0/O-18:0/22:2(13Z,16Z)) (PMID 22207575); TG(24:0/O-18:0/22:4(7Z,10Z,13Z,16Z)) (PMID 22207575); TG(24:0/O-18:0/22:5(4Z,7Z,10Z,13Z,16Z)) (PMID 22207575); TG(24:0/O-18:0/18:3(9Z,12Z,15Z)) (PMID 22207575); TG(24:0/O-18:0/18:4(6Z,9Z,12Z,15Z)) (PMID 22207575); TG(24:0/O-18:0/20:4(8Z,11Z,14Z,17Z)) (PMID 22207575); TG(24:0/O-18:0/20:5(5Z,8Z,11Z,14Z,17Z)) (PMID 22207575); TG(24:0/O-18:0/22:5(7Z,10Z,13Z,16Z,19Z)) (PMID 22207575); TG(24:0/O-18:0/22:6(4Z,7Z,10Z,13Z,16Z,19Z)) (PMID 22207575); TG(14:1(9Z)/14:0/14:1(9Z)) (PMID 22207575); TG(14:1(9Z)/14:0/16:1(9Z)) (PMID 22207575); TG(14:1(9Z)/14:0/18:1(11Z)) (PMID 22207575); TG(14:1(9Z)/14:0/18:1(9Z)) (PMID 22207575); TG(14:1(9Z)/14:0/20:1(11Z)) (PMID 22207575); TG(14:1(9Z)/14:0/20:3(5Z,8Z,11Z)) (PMID 22207575); TG(14:1(9Z)/14:0/22:1(13Z)) (PMID 22207575); TG(14:1(9Z)/14:0/24:1(15Z)) (PMID 22207575); TG(14:1(9Z)/14:0/18:2(9Z,12Z)) (PMID 22207575); TG(14:1(9Z)/14:0/18:3(6Z,9Z,12Z)) (PMID 22207575); TG(14:1(9Z)/14:0/20:2n6) (PMID 22207575); TG(14:1(9Z)/14:0/20:3n6) (PMID 22207575); TG(14:1(9Z)/14:0/20:4(5Z,8Z,11Z,14Z)) (PMID 22207575); TG(14:1(9Z)/14:0/22:2(13Z,16Z)) (PMID 22207575); TG(14:1(9Z)/14:0/22:4(7Z,10Z,13Z,16Z)) (PMID 22207575); TG(14:1(9Z)/14:0/22:5(4Z,7Z,10Z,13Z,16Z)) (PMID 22207575); TG(14:1(9Z)/14:0/18:3(9Z,12Z,15Z)) (PMID 22207575); TG(14:1(9Z)/14:0/18:4(6Z,9Z,12Z,15Z)) (PMID 22207575); TG(14:1(9Z)/14:0/20:4(8Z,11Z,14Z,17Z)) (PMID 22207575); TG(14:1(9Z)/14:0/20:5(5Z,8Z,11Z,14Z,17Z)) (PMID 22207575); TG(14:1(9Z)/14:0/22:5(7Z,10Z,13Z,16Z,19Z)) (PMID 22207575); TG(14:1(9Z)/14:0/22:6(4Z,7Z,10Z,13Z,16Z,19Z)) (PMID 22207575); TG(14:1(9Z)/14:0/O-18:0) (PMID 22207575); TG(14:1(9Z)/15:0/14:1(9Z)) (PMID 22207575); TG(14:1(9Z)/15:0/16:1(9Z)) (PMID 22207575); TG(14:1(9Z)/15:0/18:1(11Z)) (PMID 22207575); TG(14:1(9Z)/15:0/18:1(9Z)) (PMID 22207575); TG(14:1(9Z)/15:0/20:1(11Z)) (PMID 22207575); TG(14:1(9Z)/15:0/20:3(5Z,8Z,11Z)) (PMID 22207575); TG(14:1(9Z)/15:0/22:1(13Z)) (PMID 22207575); TG(14:1(9Z)/15:0/24:1(15Z)) (PMID 22207575); TG(14:1(9Z)/15:0/18:2(9Z,12Z)) (PMID 22207575); TG(14:1(9Z)/15:0/18:3(6Z,9Z,12Z)) (PMID 22207575); TG(14:1(9Z)/15:0/20:2n6) (PMID 22207575); TG(14:1(9Z)/15:0/20:3n6) (PMID 22207575); TG(14:1(9Z)/15:0/20:4(5Z,8Z,11Z,14Z)) (PMID 22207575); TG(14:1(9Z)/15:0/22:2(13Z,16Z)) (PMID 22207575); TG(14:1(9Z)/15:0/22:4(7Z,10Z,13Z,16Z)) (PMID 22207575); TG(14:1(9Z)/15:0/22:5(4Z,7Z,10Z,13Z,16Z)) (PMID 22207575); TG(14:1(9Z)/15:0/18:3(9Z,12Z,15Z)) (PMID 22207575); TG(14:1(9Z)/15:0/18:4(6Z,9Z,12Z,15Z)) (PMID 22207575); TG(14:1(9Z)/15:0/20:4(8Z,11Z,14Z,17Z)) (PMID 22207575); TG(14:1(9Z)/15:0/20:5(5Z,8Z,11Z,14Z,17Z)) (PMID 22207575); TG(14:1(9Z)/15:0/22:5(7Z,10Z,13Z,16Z,19Z)) (PMID 22207575); TG(14:1(9Z)/15:0/22:6(4Z,7Z,10Z,13Z,16Z,19Z)) (PMID 22207575); TG(14:1(9Z)/15:0/O-18:0) (PMID 22207575); TG(14:1(9Z)/16:0/14:1(9Z)) (PMID 22207575); TG(14:1(9Z)/16:0/16:1(9Z)) (PMID 22207575); TG(14:1(9Z)/16:0/18:1(11Z)) (PMID 22207575); TG(14:1(9Z)/16:0/18:1(9Z)) (PMID 22207575); TG(14:1(9Z)/16:0/20:1(11Z)) (PMID 22207575); TG(14:1(9Z)/16:0/20:3(5Z,8Z,11Z)) (PMID 22207575); TG(14:1(9Z)/16:0/22:1(13Z)) (PMID 22207575); TG(14:1(9Z)/16:0/24:1(15Z)) (PMID 22207575); TG(14:1(9Z)/16:0/18:2(9Z,12Z)) (PMID 22207575); TG(14:1(9Z)/16:0/18:3(6Z,9Z,12Z)) (PMID 22207575); TG(14:1(9Z)/16:0/20:2n6) (PMID 22207575); TG(14:1(9Z)/16:0/20:3n6) (PMID 22207575); TG(14:1(9Z)/16:0/20:4(5Z,8Z,11Z,14Z)) (PMID 22207575); TG(14:1(9Z)/16:0/22:2(13Z,16Z)) (PMID 22207575); TG(14:1(9Z)/16:0/22:4(7Z,10Z,13Z,16Z)) (PMID 22207575); TG(14:1(9Z)/16:0/22:5(4Z,7Z,10Z,13Z,16Z)) (PMID 22207575); TG(14:1(9Z)/16:0/18:3(9Z,12Z,15Z)) (PMID 22207575); TG(14:1(9Z)/16:0/18:4(6Z,9Z,12Z,15Z)) (PMID 22207575); TG(14:1(9Z)/16:0/20:4(8Z,11Z,14Z,17Z)) (PMID 22207575); TG(14:1(9Z)/16:0/20:5(5Z,8Z,11Z,14Z,17Z)) (PMID 22207575)